Organism: Rattus norvegicus
Category: Metabolic

Description
A triglyceride (TG, triacylglycerol, TAG, or triacylglyceride) is an ester derived from glycerol and three fatty acids. Triglycerides are the main constituents of body fat in humans and other animals, as well as vegetable fat. They are also present in the blood to enable the bidirectional transference of adipose fat and blood glucose from the liver, and are a major component of human skin oils (Wikipedia). De novo biosynthesis of triglycerides is also known as the phosphatidic acid pathway, and it is mainly associated with the liver and adipose tissue. All membrane-localized enzymes are coloured dark green in the image. First, dihydroxyacetone phosphate (or glycerone phosphate) from glycolysis is used by the cytosolic enzyme glycerol-3-phosphate dehydrogenase [NAD(+)] to synthesize sn-glycerol 3-phosphate. Second, the mitochondrial outer membrane enzyme glycerol-3-phosphate acyltransferase esterifies an acyl-group to the sn-1 position of sn-glycerol 3-phosphate to form 1-acyl-sn-glycerol 3-phosphate (lysophosphatidic acid or LPA). The next three steps are localized to the endoplasmic reticulum membrane. The enzyme 1-acyl-sn-glycerol-3-phosphate acyltransferase converts LPA into phosphatidic acid (1,2-diacyl-sn-glycerol 3-phosphate) by esterifying an acyl-group to the sn-2 position of the glycerol backbone. Next, magnesium-dependent phosphatidate phosphatase catalyzes the conversion of phosphatidic acid into diacylglycerol. Last, the enzyme diacylglycerol O-acyltransferase synthesizes triacylglycerol from diacylglycerol and a fatty acyl-CoA.

Proteins
Glycerol-3-phosphate dehydrogenase [NAD(+)] (Gpd1l, D3ZAP9); Glycerol-3-phosphate acyltransferase 2, mitochondrial (Gpat2, D3ZI76); 1-acylglycerol-3-phosphate O-acyltransferase 1; Lipin 2; Diacylglycerol O-acyltransferase 1 (Dgat1, Q9ERM3)

Metabolites
Coenzyme A; DG(20:2(11Z,14Z)/20:4(8Z,11Z,14Z,17Z)/0:0); Dihydroxyacetone phosphate; Eicosadienoyl-CoA; Eicosatetraenoyl-CoA; Glycerol 3-phosphate; Hydrogen Ion; LPA(20:2(11Z,14Z)/0:0); NAD; NADH; PA(20:2(11Z,14Z)/20:4(8Z,11Z,14Z,17Z)); Phosphate; TG(20:2(11Z,14Z)/20:4(8Z,11Z,14Z,17Z)/20:4(8Z,11Z,14Z,17Z)); Water

Reactions and transport
1. NADH + Dihydroxyacetone phosphate + Hydrogen Ion => NAD + Glycerol 3-phosphate; catalysed by Glycerol-3-phosphate dehydrogenase [NAD(+)], cytoplasmic (Gpd1l)
2. Eicosadienoyl-CoA + Glycerol 3-phosphate => Coenzyme A + LPA(20:2(11Z,14Z)/0:0); catalysed by Glycerol-3-phosphate acyltransferase 2, mitochondrial (Gpat2)
3. Transport: LPA(20:2(11Z,14Z)/0:0) [Mitochondrial Outer Membrane] => LPA(20:2(11Z,14Z)/0:0) [Endoplasmic Reticulum Membrane]
4. Eicosatetraenoyl-CoA + LPA(20:2(11Z,14Z)/0:0) => Coenzyme A + PA(20:2(11Z,14Z)/20:4(8Z,11Z,14Z,17Z)); catalysed by 1-acylglycerol-3-phosphate O-acyltransferase 1
5. Water + PA(20:2(11Z,14Z)/20:4(8Z,11Z,14Z,17Z)) => DG(20:2(11Z,14Z)/20:4(8Z,11Z,14Z,17Z)/0:0) + Phosphate; catalysed by Lipin 2
6. DG(20:2(11Z,14Z)/20:4(8Z,11Z,14Z,17Z)/0:0) + Eicosatetraenoyl-CoA => TG(20:2(11Z,14Z)/20:4(8Z,11Z,14Z,17Z)/20:4(8Z,11Z,14Z,17Z)) + Coenzyme A; catalysed by Diacylglycerol O-acyltransferase (Dgat1)

Linked pathways
Glycolysis via Dihydroxyacetone phosphate

Pathway: De Novo Triacylglycerol Biosynthesis TG(20:2(11Z,14Z)/20:4(8Z,11Z,14Z,17Z)/20:4(8Z,11Z,14Z,17Z)) (SMP0091799, PW092820)